One subsystem of 2025659.0 (lanl/friendlyNets), a genome-scale metabolic model of Bacteroides celer: 3 reactions and 3 genes.
The model file names no subsystems; reactions are grouped by the subsystem or pathway that their identifiers have in BiGG, VMH, KEGG or MetaCyc, so a group may be only a fragment of its pathway.

- UDP-MurNAc + ATP + L-Alanine -> UDP-N-acetylmuramoyl-L-alanine + ADP + Phosphate + H+ in the cytosol. UDP-N-acetylmuramate:L-alanine ligase (ADP-forming) (EC 6.3.2.8), encoded by WP_099146425.1.
- D-Glutamate + ATP + UDP-N-acetylmuramoyl-L-alanine -> ADP + Phosphate + H+ + UDP-N-acetylmuramoyl-L-alanyl-D-glutamate in the cytosol. UDP-N-acetylmuramoyl-L-alanine:D-glutamate ligase(ADP-forming) (EC 6.3.2.9), encoded by WP_004298208.1.
- L-Glutamate <-> D-Glutamate in the cytosol. glutamate racemase (EC 5.1.1.3), encoded by WP_004310502.1.

Genes: WP_099146425.1, WP_004298208.1, WP_004310502.1

Subsystem: D-Glutamine and D-glutamate metabolism